NAD metabolism in Bacteroides dorei CL02T12C06
Subsystem of AGORA2 Bacteroides dorei CL02T12C06, a genome-scale metabolic model of Bacteroides dorei CL02T12C06, version 2.01. It holds 17 reactions and 26 genes.

reaction | equation | compartment | EC | gene rule | PMID
ASPO1: L-aspartate oxidase | L-aspartate + H2O + O2 -> Hydrogen peroxide + Ammonium + Oxaloacetate | cytosol | 1.4.3.16 | nadB or HMPREF1064_RS16885 | -
ASPO5: L-aspartate oxidase | L-aspartate + Fumarate -> H+ + Iminoaspartate + Succinate | cytosol | 1.4.3.16 | - | -
QULNS: quinolinate synthase | Dihydroxyacetone phosphate + Iminoaspartate -> 2 H2O + phosphate + quinolinate(2-) | cytosol | 4.1.99.- | 997876.3.1653.peg | -
NNDPR: Nicotinate-Nucleotide Diphosphorylase (Carboxylating) | 2 H+ + 5-Phospho-alpha-D-ribose 1-diphosphate + quinolinate(2-) -> CO2 + Nicotinate D-ribonucleotide + Diphosphate | cytosol | 2.4.2.19 | 997876.3.933.peg | -
NNATr: Nicotinate-Nucleotide Adenylyltransferase | ATP + H+ + Nicotinate D-ribonucleotide -> Deamino-NAD+ + Diphosphate | cytosol | 2.7.7.1, 2.7.7.18 | 997876.3.5326_4.peg | -
NADS1: NAD synthase (nh3) | ATP + Deamino-NAD+ + Ammonium -> AMP + H+ + NAD+ + Diphosphate | cytosol | 6.3.1.5, 6.3.5.1 | 997876.3.943.peg | -
NADS2: NAD Synthase (Glutamine-Hydrolysing) | ATP + Deamino-NAD+ + L-glutamine + H2O -> AMP + L-glutamate + H+ + NAD+ + Diphosphate | cytosol | 6.3.5.1 | HMPREF1064_RS20305 or WP_007846086.1 | -
NNDMBRT: Nicotinate-nucleotide dimethylbenzimidazole phosphoribosyltransferase | 5,6-Dimethylbenzimidazole + Nicotinate D-ribonucleotide -> N1-(5-Phospho-alpha-D-ribosyl)-5,6-dimethylbenzimidazole + H+ + Nicotinate | cytosol | 2.4.2.21 | cobT or HMPREF1064_RS09630 | -
NP1_r: nucleotide phosphatase | H+ + Nicotinate + alpha-D-Ribose 1-phosphate <-> Nicotinate D-ribonucleoside + phosphate | cytosol | 2.4.2.1 | (HMPREF1064_RS10420 or HMPREF1064_RS24350) or WP_007851190.1 | -
NICRNS: Nicotinate D-Ribonucleoside Kinase | ATP + Nicotinate D-ribonucleoside -> ADP + H+ + Nicotinate D-ribonucleotide | cytosol | 2.7.1.173 | - | -
NT5C: Nicotinate D-Ribonucleotide Phosphohydrolase | H2O + Nicotinate D-ribonucleotide -> Nicotinate D-ribonucleoside + phosphate | cytosol | 3.1.3.-, 3.1.3.5 | HMPREF1064_RS14430 or HMPREF1064_RS14425 or HMPREF1064_RS22445 or GKD17_RS16925 | -
ASPO6: L-aspartate oxidase | L-aspartate + O2 -> Hydrogen peroxide + H+ + Iminoaspartate | cytosol | 1.4.3.16 | 997876.3.1706.peg | -
NADK: NAD Kinase | ATP + NAD+ -> ADP + H+ + NADP+ | cytosol | 2.7.1.23 | HMPREF1064_RS05650 or WP_007848520.1 | -
NADK2: NAD kinase (dTTP) | dTTP + NAD+ -> dTDP + H+ + NADP+ | cytosol | 2.7.1.23 | WP_007848520.1 or HMPREF1064_RS05650 | -
NMNAT: nicotinamide-nucleotide adenylyltransferase | ATP + H+ + NMN -> NAD+ + Diphosphate | cytosol | 2.7.7.1, 2.7.7.18 | (GKD17_RS14905 or WP_007845113.1 or HMPREF1064_RS19040 or GKD17_RS01310) or HMPREF1064_RS00590 | -
NMNPH: NMN phosphatase | ADP + H+ + NMN -> ATP + N-Ribosylnicotinamide | cytosol | 3.1.3.2 | HMPREF1064_RS17975 | -
PNP: Purine-Nucleoside Phosphorylase | phosphate + N-Ribosylnicotinamide <-> H+ + Nicotinamide + alpha-D-Ribose 1-phosphate | cytosol | 2.4.2.-, 2.4.2.1 | (HMPREF1064_RS24350 or HMPREF1064_RS10420) or HMPREF1064_RS10420 or WP_007851190.1 | -

Genes: nadB, HMPREF1064_RS16885, 997876.3.1706.peg, HMPREF1064_RS05650, WP_007848520.1, 997876.3.943.peg, HMPREF1064_RS20305, WP_007846086.1, GKD17_RS14905, WP_007845113.1, HMPREF1064_RS19040, GKD17_RS01310, HMPREF1064_RS00590, HMPREF1064_RS17975, 997876.3.5326_4.peg, cobT, HMPREF1064_RS09630, 997876.3.933.peg, HMPREF1064_RS10420, HMPREF1064_RS24350, WP_007851190.1, HMPREF1064_RS14430, HMPREF1064_RS14425, HMPREF1064_RS22445, GKD17_RS16925, 997876.3.1653.peg